IFFL_catalytic_stage2 (tkn-tub/bioelectrodynamics): Bile acid synthesis
Organism: an organism or community that the file does not name
21 reactions.
The model file names no subsystems; reactions are grouped by the subsystem or pathway that their identifiers have in BiGG, VMH, KEGG or MetaCyc, so a group may be only a fragment of its pathway.

- 3Alpha,7Alpha-Dihydroxy-5Beta-Cholest-24-Enoyl Coenzyme A + H2O => 3Alpha,7Alpha,24-Trihydroxy-5Beta-Cholestanoyl Coenzyme A in the cytosol. 3Alpha, 7Alpha, 12Alpha-Trihydroxy-5Beta-Cholest-24-Enoyl Coenzyme A Hydratase (EC 4.2.1.107), no gene assigned.
- Deoxycholate + Glycine + H+ <=> Glycodeoxycholic Acid + H2O in the cytosol. Glycodeoxycholate Amidohydrolase (EC 3.5.1.24), no gene assigned.
- ATP + Ammonium + Xanthylic Acid => AMP + Guanosine-5'-Monophosphate + 2 H+ + Diphosphate in the cytosol. Xanthosine-5-Phosphate:Ammonia Ligase (AMP-Forming) (EC 6.3.4.1), no gene assigned.
- NAD+ + 5Beta-Cholestane-3Alpha,7Alpha,26-Triol <=> H+ + NADH + 3Alpha,7Alpha-Dihydroxy-5Beta-Cholestan-26-Al in the cytosol. Alcohol Dehydrogenase Bile Acid Biosynthesis (EC 1.1.1.1), no gene assigned.
- H2O + NAD+ + 3Alpha,7Alpha-Dihydroxy-5Beta-Cholestan-26-Al <=> 3Alpha,7Alpha-Dihydroxy-5Beta-Cholestanate + 2 H+ + NADH in the cytosol. 3Alpha, 7Alpha-Dihydroxy-5Beta-Cholestan-26-Al:NAD+ Oxidoreductase Bile Acid Biosynthesis (EC 1.2.1.3), no gene assigned.
- ATP + CoA + 3Alpha,7Alpha-Dihydroxy-5Beta-Cholestanate => AMP + 3Alpha,7Alpha-Dihydroxy-5Beta-Cholestanoyl Coenzyme A + Diphosphate in the cytosol. Activation of Bile Acid, 3A, 7A-Dihydroxycoprostanic Acid, no gene assigned.
- CoA + 3Alpha,7Alpha-Dihydroxy-5Beta-Cholestanoyl Coenzyme A + Oxygen => Chenodeoxycholoyl Coenzyme A + H2O + Propanoyl Coenzyme A in the cytosol. Propionyl Coenzyme A C2-Trimethyltridecanoyltransferase (EC 2.3.1.154), no gene assigned.
- Chenodeoxycholoyl Coenzyme A + 4 H+ + Propanoyl Coenzyme A => CoA + 3Alpha,7Alpha-Dihydroxy-5Beta-Cholestanoyl Coenzyme A + H2O in the cytosol. Propanoyl Coenzyme A:Acetyl Coenzyme A C-Acyltransferase Bile Acid Biosynthesis (EC 2.3.1.16), no gene assigned.
- H2O + Propanoyl Coenzyme A => CoA + H+ + Propionate in the cytosol. Palmitoyl Coenzyme A Hydrolase (EC 3.1.2.2), no gene assigned.
- H2O + NADP+ + 3Alpha,7Alpha-Dihydroxy-5Beta-Cholestan-26-Al <=> 3Alpha,7Alpha-Dihydroxy-5Beta-Cholestanate + 2 H+ + NADPH in the cytosol. RE1807 (EC 5.3.3.8), no gene assigned.
- 5Beta-Cholestane-3Alpha,7Alpha,27-Triol + NAD+ <=> H+ + NADH + 3Alpha,7Alpha-Dihydroxy-5Beta-Cholestan-26-Al in the cytosol. RE1804 (EC 1.5.3.11), no gene assigned.
- ATP + H2O => ADP + H+ + Orthophosphate in the cytosol. Active Transport, no gene assigned.
- H+ + NADPH + Oxygen + 27-Hydroxycholesterol => H2O + NADP+ + 7Alpha,27-Dihydroxycholesterol in the cytosol. RE1803 (EC 1.5.3.11), no gene assigned.
- 2 NADP+ + 5Beta-Cholestane-3Alpha,7Alpha-Diol <=> 2 H+ + 2 NADPH + 7Alpha-Hydroxycholest-4-En-3-One in the cytosol. 3Alpha-Hydroxysteroid 3-Dehydrogenase (Si-Specific) (EC 1.1.1.50), no gene assigned.
- NAD+ + 27-Hydroxycholesterol <=> H+ + NADH + 7Alpha-Hydroxycholest-4-En-3-One in the cytosol. RE2814 (EC 3.5.1.14), no gene assigned.
- H+ + NADPH + Oxygen + 5Beta-Cholestane-3Alpha,7Alpha-Diol => 5Beta-Cholestane-3Alpha,7Alpha,27-Triol + H2O + NADP+ in the cytosol. RE1826 (EC 1.1.1.1), no gene assigned.
- NAD+ + 5Beta-Cholestane-3Alpha,7Alpha,12Alpha,26-Tetrol <=> 3Alpha,7Alpha,12Alpha-Trihydroxy-5Beta-Cholestan-27-Al + H+ + NADH in the cytosol. RE2625 (EC 1.14.13.67), no gene assigned.
- 3Alpha,7Alpha,12Alpha-Trihydroxy-5Beta-Cholestan-27-Al + H2O + NADP+ <=> 2 H+ + NADPH + 3Alpha,7Alpha,12Alpha-Trihydroxy-5Beta-Cholestanoate in the cytosol. RE2626, no gene assigned.
- 2 H+ + NADH + 3Alpha,7Alpha,12Alpha-Trihydroxy-5Beta-Cholestanoate <=> 3Alpha,7Alpha,12Alpha-Trihydroxy-5Beta-Cholestan-27-Al + H2O + NAD+ in the cytosol. Aldehyde Dehydrogenase (NAD+) (EC 1.2.1.3), no gene assigned.
- 5Beta-Cholestane-3Alpha,7Alpha,12Alpha,27,27-Pentaol <=> 3Alpha,7Alpha,12Alpha-Trihydroxy-5Beta-Cholestan-27-Al + H2O in the cytosol. RE3252, no gene assigned.
- H+ + NADPH + Oxygen + 5Beta-Cholestane-3Alpha,7Alpha,12Alpha,26-Tetrol => 5Beta-Cholestane-3Alpha,7Alpha,12Alpha,27,27-Pentaol + H2O + NADP+ in the cytosol. RE3251, no gene assigned.